iTpar (maureencarey/paradigm): Nitrogen metabolism
Organism: an organism or community that the file does not name
3 reactions.
The model file names no subsystems; reactions are grouped by the subsystem or pathway that their identifiers have in BiGG, VMH, KEGG or MetaCyc, so a group may be only a fragment of its pathway.

reaction | equation | compartment | EC | gene rule | PMID
UREASE: Urea carboxylase | ATP + Bicarbonate + Urea CH4N2O → ADP + Allophanate + H+ + Phosphate | cytoplasm | 6.3.4.6 | - | -
ALPHNH: Allophanate hydrolase | Allophanate + H2O + 3 H+ → 2 CO2 + 2 Ammonium | cytoplasm | 3.5.1.54 | - | -
NO2Rc: Ammonia:ferredoxin oxidoreductase | 6 Reduced ferredoxin + Nitrite → 6 Oxidized ferredoxin + 2 H2O + 4 H+ + Ammonium | cytoplasm | 1.7.7.1 | - | -